Model Exported from COBRA Toolbox (emilpaulitz/PCM): transport
Organism: an organism or community that the file does not name
113 reactions and 9 genes.

1. t_CLT
   gamma-L-Glutamyl-L-cysteine [chloroplast] -> gamma-L-Glutamyl-L-cysteine [cytosol]

2. glycolate transporter (t_GA)
   Glycolate [chloroplast] <-> Glycolate [cytosol] + photorespiration exchange constraint [chloroplast]

3. glycerate transporter (t_Gl)
   Glycerate [chloroplast] <-> D-glycerate [cytosol] + photorespiration exchange constraint [chloroplast]

4. t_MEX
   Maltose [chloroplast] -> Maltose [cytosol]

5. t_PPT
   Orthophosphate [chloroplast] + Phosphoenolpyruvate [cytosol] <-> Orthophosphate [cytosol] + Phosphoenolpyruvate [chloroplast]

6. t_XPT_E4P
   Orthophosphate [chloroplast] + D-Erythrose 4-phosphate [cytosol] -> Orthophosphate [cytosol] + Erythrose 4-phosphate [chloroplast]

7. t_XPT_R5P
   Orthophosphate [chloroplast] + D-Ribulose 5-phosphate [cytosol] -> Orthophosphate [cytosol] + Ribulose 5-phosphate [chloroplast]

8. t_XPT_X5P
   Orthophosphate [chloroplast] + D-Xylulose 5-phosphate [cytosol] -> Orthophosphate [cytosol] + Xylulose 5-phosphate [chloroplast]

9. t_pGlcT
   Glucose [chloroplast] -> Glucose [cytosol]

10. AC diffusion (Tr_AC1)
   Acetate [cytosol] <-> Acetate [chloroplast]

11. Brittle1 protein transporter (Tr_BT11)
   Adenosine 5-monophosphate [chloroplast] -> Adenosine 5-monophosphate [cytosol]

12. NAD transporter (Tr_NDT1)
   Adenosine 5-monophosphate [chloroplast] + Nicotinamide adenine dinucleotide [cytosol] <-> Nicotinamide adenine dinucleotide [chloroplast] + Adenosine 5-monophosphate [cytosol]

13. Brittle1 protein transporter (Tr_BT12)
   Adenosine 5-diphosphate [chloroplast] -> Adenosine 5-diphosphate [cytosol]

14. t_NTT
   Adenosine 5-triphosphate [cytosol] + Adenosine 5-diphosphate [chloroplast] <-> Adenosine 5-triphosphate [chloroplast] + Adenosine 5-diphosphate [cytosol]

15. Brittle1 protein transporter (Tr_BT13)
   Adenosine 5-triphosphate [chloroplast] -> Adenosine 5-triphosphate [cytosol]

16. Import Pi (Tr_Pi)
   3 Adenosine 5-triphosphate [cytosol] + 3 H2O, water [cytosol] -> 3 Adenosine 5-diphosphate [cytosol] + Orthophosphate [chloroplast] + 2 Orthophosphate [cytosol] + 3 H+, proton [chloroplast]

17. NAD transporter (Tr_NDT2)
   Adenosine 5-diphosphate [chloroplast] + Nicotinamide adenine dinucleotide [cytosol] <-> Nicotinamide adenine dinucleotide [chloroplast] + Adenosine 5-diphosphate [cytosol]

18. transport, PC (Tr_H)
   H+, proton [cytosol] <-> H+, proton [chloroplast]

19. Tr_Pyr_H_hc
   H+, proton [cytosol] + Pyruvate [cytosol] <-> Pyruvate [chloroplast] + H+, proton [chloroplast]

20. Tr_Pyr_Mal_hc
   Pyruvate [chloroplast] + Malate [cytosol] <-> Malate [chloroplast] + Pyruvate [cytosol]

21. t_DiT1
   alpha-Ketoglutarate, 2-Oxoglutarate [cytosol] + Malate [chloroplast] -> alpha-Ketoglutarate, 2-Oxoglutarate [chloroplast] + Malate [cytosol]

22. t_DiT2
   Glutamate [chloroplast] + Malate [cytosol] -> Glutamate [cytosol] + Malate [chloroplast]

23. Glu importer (Tr_Glu2)
   Glutamate [cytosol] -> Glutamate [chloroplast]

24. t_DiT1b
   Oxaloacetate [cytosol] + Malate [chloroplast] -> Oxaloacetate [chloroplast] + Malate [cytosol]

25. Nucleotide transporter (Tr_NTT)
   Adenosine 5-triphosphate [cytosol] + Adenosine 5-diphosphate [chloroplast] + Orthophosphate [chloroplast] -> Adenosine 5-triphosphate [chloroplast] + Adenosine 5-diphosphate [cytosol] + Orthophosphate [cytosol]

26. transport, CAs (Tr_Cas_h)
   N-Carbamoyl-L-aspartate [chloroplast] <-> N-Carbamoyl-L-aspartate [cytosol] + Pyrimidine (precursor) ex-/import pseudo metabolite [chloroplast]

27. transport, Uracil (Tr_Ura)
   H+, proton [cytosol] + Uracil [cytosol] + Pyrimidine (precursor) ex-/import pseudo metabolite [chloroplast] -> H+, proton [chloroplast] + Uracil [chloroplast]
   Genes: ATTul_0_5G12390

28. transport, CMP (Tr_CMPh)
   Cytidine 5-monophosphate [chloroplast] <-> Cytidine 5-monophosphate [cytosol]

29. CO2 diffusion (Tr_CO2h)
   CO2, carbon dioxide [cytosol] <-> CO2, carbon dioxide [chloroplast]

30. transport, Coenzyme-A (Tr_CoA_c1)
   Coenzyme A [cytosol] <-> Coenzyme A [chloroplast]

31. transport, CTP (Tr_CTPh)
   Cytidine triphosphate [cytosol] <-> Cytidine triphosphate [chloroplast]

32. Fum exporter (Tr_Fum)
   Fumarate [chloroplast] -> Fumarate [cytosol]

33. transport, GDP (Tr_GDP)
   Guanosine diphosphate [cytosol] <-> Guanosine diphosphate [chloroplast]

34. G6P exporter (Tr_GPT1)
   Orthophosphate [chloroplast] + beta-D-glucose 6-phosphate [cytosol] -> Orthophosphate [cytosol] + beta-D-glucose 6-phosphate [chloroplast]

35. transport, GTP (Tr_GTP)
   Guanosine triphosphate [cytosol] <-> Guanosine triphosphate [chloroplast]

36. H2O diffusion (Tr_H2Oh)
   H2O, water [cytosol] <-> H2O, water [chloroplast]

37. H2S diffusion (Tr_H2S1)
   Hydrosulfide [cytosol] <-> Hydrosulfide [chloroplast]

38. H-Cys exporter (Tr_HCys)
   Homocysteine [chloroplast] -> Homocysteine [cytosol]

39. transport, MOB (Tr_MOB_c1)
   3-Methyl-2-oxobutanoate [chloroplast] <-> 3-Methyl-2-oxobutanoate [cytosol]

40. transport, NAR (Tr_NAR)
   Nicotinic acid ribonucleotide [chloroplast] <-> Nicotinic acid ribonucleotide [cytosol]

41. NAD transporter (Tr_NDT3)
   Nicotinamide adenine dinucleotide [cytosol] <-> Nicotinamide adenine dinucleotide [chloroplast]

42. NO2 transporter (Tr_NO2)
   Nitrite [cytosol] -> Nitrite [chloroplast]

43. O2 diffusion (Tr_O2h)
   O2, oxygen [cytosol] <-> O2, oxygen [chloroplast]

44. Phe exporter (Tr_Phe2)
   Phenylalanine [chloroplast] -> Phenylalanine [cytosol]

45. Polyol transporter 5 (Tr_PLT5)
   D-Ribose [cytosol] -> D-Ribose [chloroplast]

46. PRPP exporter (Tr_PRPP)
   5-Phosphoribosyl 1-pyrophosphate [chloroplast] -> 5-Phosphoribosyl 1-pyrophosphate [cytosol]

47. Ser exporter (Tr_Ser2)
   Serine [chloroplast] -> Serine [cytosol]

48. SO4 diffusion (Tr_SO4)
   Sulfate [cytosol] <-> Sulfate [chloroplast]

49. TP/Pi translocator (Tr_TPT2)
   Orthophosphate [cytosol] + Glyceraldehyde 3-phosphate [chloroplast] <-> Orthophosphate [chloroplast] + Glyceraldehyde 3-phosphate [cytosol]

50. TP/Pi translocator (Tr_TPT3)
   Orthophosphate [cytosol] + glycerone phosphate [chloroplast] <-> Orthophosphate [chloroplast] + Dihydroxyacetone phosphate [cytosol]

51. transport, dAD (Tr_DHL_h)
   (R)-N6-dihydrolipoyl-L-lysyl-(protein) [cytosol] <-> (R)-N6-dihydrolipoyl-L-lysyl-(protein) [chloroplast]

52. transport, SA (Tr_SA)
   Shikimate [chloroplast] <-> Shikimate [cytosol]

53. Lys exporter (Tr_Lys2)
   Lysine [chloroplast] -> Lysine [cytosol]

54. ABC Acyl Transporter D family member 2, chloroplastic (ABCAT_h1), EC 7.-.-.-
   [FA0705] CoA 16:0 [Palmitoyl-CoA] [outerChloroplastEnvelopeMembrane] -> [FA0705] CoA 16:0 [Palmitoyl-CoA] [cytosol]
   Genes: ATTul_0_1G49810

55. ABC Acyl Transporter D family member 2, chloroplastic (ABCAT_h2), EC 7.-.-.-
   [FA0705] CoA 18:0 [Stearoyl-CoA] [outerChloroplastEnvelopeMembrane] -> [FA0705] CoA 18:0 [Stearoyl-CoA] [cytosol]
   Genes: ATTul_0_1G49810

56. ABC Acyl Transporter D family member 2, chloroplastic (ABCAT_h3), EC 7.-.-.-
   [FA0705] CoA 18:1(9Z) [Oleoyl-CoA] [outerChloroplastEnvelopeMembrane] -> [FA0705] CoA 18:1(9Z) [Oleoyl-CoA] [cytosol]
   Genes: ATTul_0_1G49810

57. protein FATTY ACID EXPORT 1, chloroplastic (FAX1_h1)
   [FA0101] FA 16:0 [chloroplast] -> [FA0101] FA 16:0 [outerChloroplastEnvelopeMembrane]
   Genes: ATTul_0_3G52090

58. protein FATTY ACID EXPORT 1, chloroplastic (FAX1_h2)
   [FA0101] FA 18:0 [chloroplast] -> [FA0101] FA 18:0 [outerChloroplastEnvelopeMembrane]
   Genes: ATTul_0_3G52090

59. Protein FATTY ACID EXPORT 1, chloroplastic (FAX1_h3)
   [FA0101] FA 18:1(9Z) [chloroplast] -> [FA0101] FA 18:1(9Z) [outerChloroplastEnvelopeMembrane]
   Genes: ATTul_0_3G52090

60. transport, PC (Tr_GLE1)
   [GP0101] PC(16:0/18:2(9Z,12Z)) [cytosol] <-> [GP0101] PC(16:0/18:2(9Z,12Z)) [outerChloroplastEnvelopeMembrane]

61. transport, PC (Tr_GLE2)
   [GP0101] PC(18:1(9Z)_18:2(9Z,12Z)) [cytosol] <-> [GP0101] PC(18:1(9Z)_18:2(9Z,12Z)) [outerChloroplastEnvelopeMembrane]

62. transport, PC (Tr_GLE3)
   [GP0101] PC(18:2(9Z,12Z)/18:2(9Z,12Z)) [cytosol] <-> [GP0101] PC(18:2(9Z,12Z)/18:2(9Z,12Z)) [outerChloroplastEnvelopeMembrane]

63. transport, PA (Tr_TGD_1)
   [GP1001] PA(16:0/18:2(9Z,12Z)), eukaryotic [outerChloroplastEnvelopeMembrane] -> [GP1001] PA(16:0/18:2(9Z,12Z)), eukaryotic [chloroplastMembrane]
   Genes: ATTul_0_1G28410 and ATTul_0_1G58380 and ATTul_0_3G29480 and At1g27695 and At3g06960

64. transport, PA (Tr_TGD_3)
   [GP1001] PA(18:1(9Z)_18:2(9Z,12Z)) [outerChloroplastEnvelopeMembrane] -> [GP1001] PA(18:1(9Z)_18:2(9Z,12Z)) [chloroplastMembrane]
   Genes: ATTul_0_1G28410 and ATTul_0_1G58380 and ATTul_0_3G29480 and At1g27695 and At3g06960

65. transport, PA (Tr_TGD_2)
   [GP1001] PA(18:2(9Z,12Z)/18:2(9Z,12Z)) [outerChloroplastEnvelopeMembrane] -> [GP1001] PA(18:2(9Z,12Z)/18:2(9Z,12Z)) [chloroplastMembrane]
   Genes: ATTul_0_1G28410 and ATTul_0_1G58380 and ATTul_0_3G29480 and At1g27695 and At3g06960

66. fatty acid binding proteins (ABCAT_h4), EC 7.-.-.-
   [FA0705] CoA 18:2(9Z,12Z) [Linoleoyl-CoA] [chloroplastMembrane] -> [FA0705] CoA 18:2(9Z,12Z) [Linoleoyl-CoA] [cytosol]
   Genes: ATTul_0_1G49810

67. fatty acid binding proteins (ABCAT_h5), EC 7.-.-.-
   [FA0705] CoA 18:3(9Z,12Z,15Z) [Linolenoyl-CoA] [chloroplastMembrane] -> [FA0705] CoA 18:3(9Z,12Z,15Z) [Linolenoyl-CoA] [cytosol]
   Genes: ATTul_0_1G49810

68. transport, beta-GG (Tr_beta-GG_c)
   3-beta-D-Galactosyl-sn-glycerol [chloroplast] <-> 3-beta-D-Galactosyl-sn-glycerol [cytosol]

69. transport, OPDA (Tr_OPDA_c1)
   [FA0201] FA 18:4;O [(15Z)-12-Oxophyto-10,15-dienoate] [chloroplastMembrane] <-> [FA0201] FA 18:4;O [(15Z)-12-Oxophyto-10,15-dienoate] [cytosol]

70. transport, tRNA (Tr_tRNA)
   tRNA(Glu) [cytosol] <-> tRNA(Glu) [chloroplast]

71. adomet / adohcy exchange (Tr_aMet_ahCys)
   S-Adenosylmethionine [chloroplast] + Adenosylhomocysteine [cytosol] <-> Adenosylhomocysteine [chloroplast] + S-Adenosylmethionine [cytosol]
   Note: see doi.org/10.1104/pp.106.086975 , doi.org/10.3389/fpls.2021.643403

72. Ammonia transporter (Tr_nh4)
   Ammonia [cytosol] -> Ammonia [chloroplast]

73. Xanthoxin transporter, precursor for ABA production (Tr_xanth)
   Xanthoxin [chloroplast] -> Xanthoxin [cytosol]
   Note: 10.1073/pnas.2502160122

74. p-ABA transporter, precursor for THF production (Tr_pABA)
   4-Aminobenzoate; p-ABA [chloroplast] -> 4-Aminobenzoate; p-ABA [cytosol] + THF biosynthesis ex-/import constraint [chloroplast]
   Note: 10.1111/j.1399-3054.2006.00587.x

75. Tr_THF
   5,6,7,8-Tetrahydrofolate [cytosol] + THF biosynthesis ex-/import constraint [chloroplast] <-> 5,6,7,8-Tetrahydrofolate [chloroplast]
   Note: 10.1111/j.1399-3054.2006.00587.x

76. trans-zeatin riboside transporter, precursor for zeatin/cytokininin production (Tr_tZrib)
   trans-Zeatin riboside [chloroplast] -> trans-Zeatin riboside [cytosol]

77. riboflavin transporter (Tr_riboflav)
   Riboflavin [chloroplast] -> Riboflavin [cytosol]
   Note: Riboflavin produced in chloroplasts and metabolized in plastid, cytosol, mitochondrion according to Sandoval et al 2008 ( 10.1074/jbc.M803416200 )

78. 2-Oxoglutaramate transporter (Tr_oxgl)
   2-Oxoglutaramate [cytosol] -> 2-Oxoglutaramate [chloroplast]

79. 2-Oxosuccinamate transporter (Tr_oxsuc)
   2-Oxosuccinamate [cytosol] -> 2-Oxosuccinamate [chloroplast]

80. Transport of Deoxycytidine from rest of the cell (Tr_dCyt)
   Deoxycytidine [cytosol] -> Deoxycytidine [chloroplast]
   Note: Cytidine synthesis occurs in the cytosol exclusively, but the reactions downstream are identified in chloroplast

81. Transport of dCMP from rest of the cell (Tr_dCMP)
   dCMP [cytosol] -> dCMP [chloroplast]
   Note: Cytidine synthesis occurs in the cytosol exclusively, but the reactions downstream are identified in chloroplast

82. Sucrose transporter (Tr_suc)
   Sucrose [cytosol] -> Sucrose [chloroplast]
   Genes: At5g59250

83. 3-Aminopropanal transporter (Tr_3APr)
   3-Aminopropanal [cytosol] -> 3-Aminopropanal [chloroplast]
   Note: Uniprot information of subcellular localization of enzymes producing or consuming 3-Aminopropanal

84. Transport of Lactoylglutathione to rest of the cell (Tr_SLG)
   (R)-S-Lactoylglutathione [chloroplast] -> (R)-S-Lactoylglutathione [cytosol]
   Note: Evidence for production exists (Q8W593); further pathway unclear; export for metabolism in mitochondria

85. Transport of Methylglyoxal from rest of the cell (Tr_MetGlyox)
   Methylglyoxal [cytosol] -> Methylglyoxal [chloroplast]
   Note: There is evidence for de-toxification of Methylglyoxal, so add import

86. Transport of alpha,alpha-Trehalose to rest of the cell (Tr_mycose)
   alpha,alpha-Trehalose [chloroplast] -> alpha,alpha-Trehalose [cytosol]

87. Transport of GDP-L-fucose to rest of the cell (Tr_GDPfuc)
   GDP-L-fucose [chloroplast] -> GDP-L-fucose [cytosol]
   Note: required for cell wall biosynthesis doi.org/10.1104/pp.103.022368

88. Transport of Octanoic acid to rest of the cell (Tr_octa)
   Octanoic acid [chloroplast] -> Octanoic acid [cytosol]
   Note: Evidence for enzymes producing is there, but furhter fate is unclear

89. Transport of Decanoic acid to rest of the cell (Tr_deca)
   Decanoic acid [chloroplast] -> Decanoic acid [cytosol]
   Note: Evidence for enzymes producing is there, but furhter fate is unclear

90. Transport of Dodecanoic acid to rest of the cell (Tr_dodeca)
   Dodecanoic acid [chloroplast] -> Dodecanoic acid [cytosol]
   Note: Evidence for enzymes producing is there, but furhter fate is unclear

91. Transport of Tetradecanoic acid to rest of the cell (Tr_tetradeca)
   Tetradecanoic acid [chloroplast] -> Tetradecanoic acid [cytosol]
   Note: Evidence for enzymes producing is there, but furhter fate is unclear

92. Transport of 9beta-Pimara-7,15-diene to rest of the cell (Tr_pimDiene)
   9beta-Pimara-7,15-diene [chloroplast] -> 9beta-Pimara-7,15-diene [cytosol]
   Note: precursor for oryzallexins, but further pathway's sub-cellular localization unknown doi.org/10.1111/j.1365-313x.2010.04408.x

93. Transport of Sandaracopimaradiene to rest of the cell (Tr_sandar)
   (+)-Sandaracopimaradiene [chloroplast] -> (+)-Sandaracopimaradiene [cytosol]
   Note: precursor for oryzallexins, but further pathway's sub-cellular localization unknown dx.doi.org/10.1104/pp.111.187518

94. Transport of ent-Isokaurene to rest of the cell (Tr_entIkaur)
   ent-Isokaurene [chloroplast] -> ent-Isokaurene [cytosol]
   Note: Diterpene synthesized in chloroplasts, but further pathway's sub-cellular localization unknown 10.1016/j.febslet.2011.09.038

95. Transport of primary fluorescent chlorophyll catabolite to rest of the cell (Tr_chlCat)
   Primary fluorescent chlorophyll catabolite [chloroplast] -> Primary fluorescent chlorophyll catabolite [cytosol]

96. Transport of ent-kaurene to rest of the cell (Tr_kaur)
   ent-Kaurene [chloroplast] -> ent-Kaurene [cytosol]

97. Transport of alpha-Tocopherol to rest of the cell (Tr_vitE)
   alpha-Tocopherol [chloroplast] -> alpha-Tocopherol [cytosol]

98. Transport of Pyridoxal phosphate; vitamin B6 from rest of the cell (Tr_PLP)
   Pyridoxal phosphate [cytosol] -> Pyridoxal phosphate [chloroplast]
   Note: Biosynthesis is cytosolic (doi.org/10.1073/pnas.0506228102) but B6 and enzymes interconverting its vitamers have been found in chloroplasts (e.g. doi.org/10.1016/j.plaphy.2010.10.003)

99. Diffusion of selenate (analogously to SO4) (Tr_SeO4)
   Selenate [cytosol] <-> Selenate [chloroplast]

100. Transport of Selenohomocysteine (Tr_SeHcys)
   Selenohomocysteine [chloroplast] -> Selenohomocysteine [cytosol]

101. Choline transporter (Tr_choline)
   Choline [cytosol] -> Choline [chloroplast]
   Note: 10.1006/MBEN.2000.0158

102. transport of tryptophan (Tr_Trp)
   L-Tryptophan [chloroplast] -> Melatonin biosynthesis ex-/import constraint [chloroplast] + L-Tryptophan [cytosol]

103. transport of serotonin (Tr_serotonin)
   Melatonin biosynthesis ex-/import constraint [chloroplast] + Serotonin [cytosol] -> Serotonin [chloroplast]

104. transport of 5-methoxytryptamine (Tr_5MT)
   Melatonin biosynthesis ex-/import constraint [chloroplast] + 5-Methoxytryptamine [cytosol] -> 5-Methoxytryptamine [chloroplast]

105. transport of N-Acetylserotonin (Tr_NAS)
   N-Acetylserotonin [chloroplast] -> Melatonin precursor export pseudo metabolite [chloroplast] + N-Acetylserotonin [cytosol]

106. transport of melatonin (Tr_melatonin)
   Melatonin [chloroplast] -> Melatonin precursor export pseudo metabolite [chloroplast] + Melatonin [cytosol]

107. CO diffusion of the chloroplast (Tr_CO)
   CO [chloroplast] -> CO [cytosol]
   Note: Unclear fate; let CO be exported

108. Transport of Putrescine to rest of the cell (Tr_putr)
   Putrescine [chloroplast] -> Putrescine [cytosol]
   Note: Necessary based on enzymes producing/consuming putrescine

109. Transport of Succinate to rest of the cell (Tr_Succ)
   Succinate [chloroplast] -> Succinate [cytosol]
   Note: Fate of succinate in chloroplasts of plants is unknown; export it

110. Transport of myo-Inositol to rest of the cell (Tr_MI)
   myo-Inositol [chloroplast] -> myo-Inositol [cytosol]
   Note: Known to be shared in the whole plant doi.org/10.1105/tpc.10.5.753 doi.org/10.1111/j.1365-3040.1996.tb00023.x

111. t TPT DAP (tPT_DAP)
   Orthophosphate [cytosol] + glycerone phosphate [chloroplast] + 3-Phosphoglycerate [cytosol] -> Orthophosphate [chloroplast] + Dihydroxyacetone phosphate [cytosol] + 3-Phosphoglycerate [chloroplast]

112. TP/Pi translocator (Tr_TPT1)
   Orthophosphate [cytosol] + 3-Phosphoglycerate [chloroplast] <-> Orthophosphate [chloroplast] + 3-Phosphoglycerate [cytosol]

113. t TPT G3P (tPT_G3P)
   Orthophosphate [cytosol] + Glyceraldehyde 3-phosphate [chloroplast] + 3-Phosphoglycerate [cytosol] -> Orthophosphate [chloroplast] + Glyceraldehyde 3-phosphate [cytosol] + 3-Phosphoglycerate [chloroplast]